Pathway: Naphthalene degradation - Staphylococcus aureus subsp. aureus Z172 (MRSA/VISA)
KEGG pathway sauz00626
Organism: Staphylococcus aureus subsp. aureus Z172 (MRSA/VISA) (Prokaryotes > Bacteria > Bacilli > Staphylococcus)
Genes are placed on KEGG's reference pathway by orthology. The organism may not use every step.
Class: Metabolism > Xenobiotics biodegradation and metabolism

## Reactions
1-Hydroxymethylnaphthalene => 1-Naphthaldehyde. 1-Hydroxymethylnaphthalene + NAD+ <=> 1-Naphthaldehyde + NADH + H+ (R06917, EC 1.1.1.1). Catalysed by acetaldehyde dehydrogenase / alcohol dehydrogenase: adhE (SAZ172_0158); alcohol dehydrogenase, propanol-preferring: adhA (SAZ172_0619).
(2-Naphthyl)methanol => 2-Naphthaldehyde. (2-Naphthyl)methanol + NAD+ <=> 2-Naphthaldehyde + NADH + H+ (R06927, EC 1.1.1.1). Catalysed by acetaldehyde dehydrogenase / alcohol dehydrogenase: adhE; alcohol dehydrogenase, propanol-preferring: adhA.
